purine ribonucleosides degradation in Fusobacterium periodonticum
Subsystem of Generated by homology with MetaCyc database (JunGeng/Microbiota-D3), a genome-scale metabolic model of Fusobacterium periodonticum. It holds 3 reactions and 1 gene.

1. inosine phosphorylase, EC 2.4.2.1
   inosine + phosphate <-> hypoxanthine + alpha-D-ribose-1-phosphate  (system)
   Genes: deoD
   Evidence: PMID 11337031
   Rhea 27649; KEGG R01863

2. guanosine phosphorylase, EC 2.4.2.15, 2.4.2.1
   guanosine + phosphate <-> guanine + alpha-D-ribose-1-phosphate  (system)
   Genes: deoD
   Rhea 13236; KEGG R02147

3. adenosine phosphorylase, EC 2.4.2.1
   adenosine + phosphate <-> adenine + alpha-D-ribose-1-phosphate  (system)
   Genes: deoD
   Rhea 27645; KEGG R01561